Pathway: Homologous recombination - Clostridium perfringens 13
KEGG pathway cpe03440
Organism: Clostridium perfringens 13 (Prokaryotes > Bacteria > Clostridia > Clostridium)
Derived from the reference map by orthology, which does not show that the pathway is active here.
Class: Genetic Information Processing > Replication and repair

[Genes]
CPE2065: probable single-strand DNA-specific exonuclease [K07462; EC 3.1.-.-]
CPE0287: probable phage-related single-strand DNA binding protein [K03111]
CPE1667: probable single-strand binding protein [K03111]
CPE2641: probable phage-related single-strand DNA-binding protein [K03111]
CPE0004: DNA repair and genetic recombination protein [K03629]
CPE2014: probable DNA repair protein [K03584]
CPE0047: DNA repair and genetic recombination protein [K06187]
CPE1673: recA protein [K03553]
CPE1994: DNA polymerase I [K02335; EC 2.7.7.7]
CPE1948: holliday junction DNA helicase [K03550]
CPE1947: holliday junction DNA helicase [K03551; EC 5.6.2.4]
CPE1731: ATP-dependent DNA helicase [K03655; EC 5.6.2.4]
CPE2175: exodeoxyribonuclease V alpha subunit [K03581; EC 3.1.11.5]
CPE0360: DNA polymerase III, subunit alpha [K02337; EC 2.7.7.7]
CPE1691: DNA polymerase III alpha subunit [K03763; EC 2.7.7.7]
CPE0002: DNA-directed DNA polymerase III beta chain [K02338; EC 2.7.7.7]
CPE0045: DNA polymerase III gamma and tau subunits [K02343; EC 2.7.7.7]
CPE2043: conserved hypothetical protein [K02340; EC 2.7.7.7]
CPE2449: DNA polymerase III delta' subunit [K02341; EC 2.7.7.7]
CPE1401: probable DNA polymerase III epsilon chain [K02342; EC 2.7.7.7]
CPE1666: hypothetical protein [K02342; EC 2.7.7.7]
CPE1745: primosomal protein N' [K04066; EC 5.6.2.4]
